Cysteine Metabolism in Bacillus mycoides ATCC 6462
Subsystem of EMBL GEMs Bacillus mycoides ATCC 6462, a genome-scale metabolic model of Bacillus mycoides ATCC 6462. It holds 14 reactions and 16 genes.
The model file names no subsystems; reactions are grouped by the subsystem or pathway that their identifiers have in BiGG, VMH, KEGG or MetaCyc, so a group may be only a fragment of its pathway.

1. Alanyl aminopeptidase (cys-gly), EC 3.4.13.18
   Cys-Gly + H2O => L-Cysteine + Glycine  (cytosol)
   Genes: WP_002129219.1 or WP_003189257.1 or WP_003192132.1

2. Cysteine synthase  Thiosulfate, EC 2.5.1.47, 2.5.1.49, 4.2.99.8
   O-Acetyl-L-serine + Reduced thioredoxin + Thiosulfate <=> Acetate + L-Cysteine + H+ + Sulfite + Oxidized thioredoxin  (cytosol)
   Genes: cysK

3. Cysteine Desulfhydrase, EC 4.4.1.8
   L-Cysteine + H2O => Hydrogen sulfide + Ammonium + Pyruvate  (cytosol)
   Genes: WP_003190388.1 or WP_003191824.1

4. Cysteine synthase, EC 2.5.1.65
   O-Acetyl-L-serine + Hydrogen sulfide => Acetate + L-Cysteine + H+  (cytosol)
   Genes: WP_003188607.1

5. Cysteine desulfurase
   L-Cysteine => L-Alanine + Sulfur  (cytosol)
   Genes: EXW63_RS18255

6. Cysteine transaminase, EC 2.6.1.3
   2-Oxoglutarate + L-Cysteine <=> L-Glutamate + Mercaptopyruvate  (cytosol)
   Genes: WP_033734031.1

7. Cysteine synthase, EC 2.5.1.47, 2.5.1.65
   O-Acetyl-L-serine + Hydrogen sulfide => Acetate + L-Cysteine  (cytosol)
   Genes: cysK

8. Sulfate adenyltransferase, EC 2.7.7.4
   ATP + GTP + H2O + Sulfate => Adenosine 5'-phosphosulfate + GDP + Phosphate + Diphosphate  (cytosol)
   Genes: tuf

9. Adenylyl-sulfate kinase, EC 2.7.1.25
   Adenosine 5'-phosphosulfate + ATP => ADP + H+ + 3'-Phosphoadenylyl sulfate  (cytosol)
   Genes: WP_002030679.1 or WP_002184594.1

10. Phosphoadenylyl-sulfate reductase (thioredoxin), EC 1.8.4.8
   3'-Phosphoadenylyl sulfate + Reduced thioredoxin => 2 H+ + Adenosine 3',5'-bisphosphate + Sulfite + Oxidized thioredoxin  (cytosol)
   Genes: WP_002126308.1

11. 3',5'-bisphosphate nucleotidase, EC 3.1.3.7
   H2O + Adenosine 3',5'-bisphosphate => AMP + Phosphate  (cytosol)

12. Serine O-acetyltransferase, EC 2.3.1.30
   Acetyl-CoA + L-Serine <=> O-Acetyl-L-serine + CoA  (cytosol)
   Genes: WP_000082522.1 or WP_002169329.1

13. O-acetyl-L-serine sulfhydrylase, EC 2.5.1.47
   O-Acetyl-L-serine + Thiosulfate => Acetate + S-Sulfo-L-cysteine  (cytosol)
   Genes: WP_002067146.1 or cysK

14. S-sulfo-L-cysteine sulfite lyase
   2 Reduced glutathione + S-Sulfo-L-cysteine => L-Cysteine + Oxidized glutathione + H+ + Sulfite  (cytosol)

Genes: WP_002030679.1, WP_002184594.1, cysK, WP_002129219.1, WP_003189257.1, WP_003192132.1, WP_003190388.1, WP_003191824.1, EXW63_RS18255, WP_003188607.1, WP_033734031.1, WP_002126308.1, tuf, WP_000082522.1, WP_002169329.1, WP_002067146.1